765963.4 (emmamglass/PATHGENN): Selenocompound metabolism
Organism: Helicobacter pylori PeCan4
6 reactions and 13 genes.
The model file names no subsystems; reactions are grouped by the subsystem or pathway that their identifiers have in BiGG, VMH, KEGG or MetaCyc, so a group may be only a fragment of its pathway.
Identifiers like fla:SY85_11130 are KEGG genes, often of other species, which seem to stand in for this genome's matching genes.

- Selenate + ATP ⇌ Adenylylselenate + PPi in the cytosol. ATP:selenate adenylyltransferase (EC 2.7.7.4), encoded by fla:SY85_11130 or bra:BRADO1063 or ahu:A6A40_03165 or pmob:HG718_01310 or aol:S58_11700 or ccoi:YSU_00810.
- Selenite + 3 NADPH + 4 H+ ⇌ Selenide + 3 H2O + 3 NADP in the cytosol. Hydrogen selenide:NADP+ oxidoreductase (EC 1.8.1.-, 1.8.1.9), encoded by hpc:HPPC_05670 or mhad:B586_16720 or tsh:Tsac_0928 or hpc:HPPC_04175.
- Methylselenic acid + 2 NADPH + 3 H+ ⇌ Methaneselenol + 2 H2O + 2 NADP in the cytosol. methaneselenol:NADP+ oxidoreductase (EC 1.8.1.9), encoded by hpc:HPPC_05670 or mhad:B586_16720 or tsh:Tsac_0928 or hpc:HPPC_04175.
- Selenophosphate + L-Seryl-tRNA(Sec) ⇌ L-Selenocysteinyl-tRNA(Sec) + Phosphate + 2 H+ in the cytosol. Selenocysteine synthase (EC 2.9.1.1), encoded by hpc:HPPC_07425.
- Selenocystathionine + H2O ⇌ NH3 + Pyruvate + Selenohomocysteine in the cytosol. Selenocystathionine L-homocysteine-lyase (deaminating) (EC 4.4.1.8), encoded by hpc:HPPC_00540.
- 5-Methyltetrahydropteroyltri-L-glutamate + Selenohomocysteine ⇌ Tetrahydropteroyltri-L-glutamate + Selenomethionine in the cytosol. 5-methyltetrahydropteroyltri-L-glutamate:L-selenohomocysteine Se-methyltransferase (EC 2.1.1.13, 2.1.1.14), encoded by daa:AKL17_2636.

Genes: fla:SY85_11130, bra:BRADO1063, ahu:A6A40_03165, pmob:HG718_01310, aol:S58_11700, ccoi:YSU_00810, hpc:HPPC_05670, mhad:B586_16720, tsh:Tsac_0928, hpc:HPPC_04175, hpc:HPPC_07425, daa:AKL17_2636, hpc:HPPC_00540